Carbon metabolism - Quillaja saponaria (soapbark tree)
KEGG pathway qsa01200
Organism: Quillaja saponaria (soapbark tree) (Eukaryotes > Plants > Eudicots > Quillaja family)
Derived from the reference map by orthology, which does not show that the pathway is active here.
Class: Pathway map

Carbon metabolism is the most basic aspect of life. This map presents an overall view of central carbon metabolism, where the number of carbons is shown for each compound denoted by a circle, excluding a cofactor (CoA, CoM, THF, or THMPT) that is replaced by an asterisk. The map contains carbon utilization pathways of glycolysis (map00010), pentose phosphate pathway (map00030), and citrate cycle (map00020), and six known carbon fixation pathways (map00710 and map00720) as well as some pathways of methane metabolism (map00680). The six carbon fixation pathways are: (1) reductive pentose phosphate cycle (Calvin cycle) in plants and cyanobacteria that perform oxygenic photosynthesis, (2) reductive citrate cycle in photosynthetic green sulfur bacteria and some chemolithoautotrophs, (3) 3-hydroxypropionate bi-cycle in photosynthetic green nonsulfur bacteria, two variants of 4-hydroxybutyrate pathways in Crenarchaeota called (4) hydroxypropionate-hydroxybutyrate cycle and (5) dicarboxylate-hydroxybutyrate cycle, and (6) reductive acetyl-CoA pathway in methanogenic bacteria.

[Reductive pentose phosphate cycle (Calvin cycle) (module M00165, complete in this genome)]
(1) CO2 + D-Ribulose 1,5-bisphosphate => 3-Phospho-D-glycerate. D-Ribulose 1,5-bisphosphate + CO2 + H2O <=> 2 3-Phospho-D-glycerate (R00024, EC 4.1.1.39). Catalysed by ribulose-bisphosphate carboxylase large chain: O6P43_032332, O6P43_034901, O6P43_035108, O6P43_035328, O6P43_035630; ribulose-bisphosphate carboxylase small chain: O6P43_002847, O6P43_005611, O6P43_009282, O6P43_022323, O6P43_025712, O6P43_032745, O6P43_032746.
(2) 3-Phospho-D-glycerate <=> 3-Phospho-D-glyceroyl phosphate. ATP + 3-Phospho-D-glycerate <=> ADP + 3-Phospho-D-glyceroyl phosphate (R01512, EC 2.7.2.3). Catalysed by phosphoglycerate kinase: O6P43_001233, O6P43_001234, O6P43_010267, O6P43_029384.
(3) 3-Phospho-D-glyceroyl phosphate <=> D-Glyceraldehyde 3-phosphate. D-Glyceraldehyde 3-phosphate + Orthophosphate + NAD+ <=> 3-Phospho-D-glyceroyl phosphate + NADH + H+ (R01061, EC 1.2.1.12). Catalysed by glyceraldehyde 3-phosphate dehydrogenase (phosphorylating): O6P43_001239, O6P43_004769, O6P43_008845, O6P43_022584, O6P43_023891, O6P43_029389, O6P43_030561, O6P43_030757. Alternatively: D-Glyceraldehyde 3-phosphate + Orthophosphate + NADP+ <=> 3-Phospho-D-glyceroyl phosphate + NADPH + H+ (R01063, EC 1.2.1.13). Catalysed by glyceraldehyde-3-phosphate dehydrogenase (NADP+) (phosphorylating): O6P43_009786, O6P43_016380, O6P43_018788.
(4) D-Glyceraldehyde 3-phosphate <=> Glycerone phosphate (R01015, EC 5.3.1.1). Catalysed by triosephosphate isomerase (TIM): O6P43_005670, O6P43_009328, O6P43_011499, O6P43_028228, O6P43_028229.
(5) D-Glyceraldehyde 3-phosphate + Glycerone phosphate <=> D-Fructose 1,6-bisphosphate. D-Fructose 1,6-bisphosphate <=> Glycerone phosphate + D-Glyceraldehyde 3-phosphate (R01068, EC 4.1.2.13). Catalysed by fructose-bisphosphate aldolase, class I: O6P43_000432, O6P43_002040, O6P43_005890, O6P43_009524, O6P43_009525, O6P43_011539, O6P43_013498, O6P43_021351, O6P43_025814, O6P43_032675.
(6) D-Fructose 1,6-bisphosphate => D-Fructose 6-phosphate. D-Fructose 1,6-bisphosphate + H2O <=> D-Fructose 6-phosphate + Orthophosphate (R00762, EC 3.1.3.11). Catalysed by fructose-1,6-bisphosphatase I: O6P43_004194, O6P43_008106, O6P43_012434, O6P43_016678, O6P43_016679.
(7) D-Fructose 6-phosphate + D-Glyceraldehyde 3-phosphate <=> D-Erythrose 4-phosphate + D-Xylulose 5-phosphate (R01067, EC 2.2.1.1). Catalysed by transketolase: O6P43_008681, O6P43_017434, O6P43_027076.
(8) D-Erythrose 4-phosphate + Glycerone phosphate => Sedoheptulose 1,7-bisphosphate. Sedoheptulose 1,7-bisphosphate <=> Glycerone phosphate + D-Erythrose 4-phosphate (R01829, EC 4.1.2.13). Catalysed by fructose-bisphosphate aldolase, class I: O6P43_000432, O6P43_002040, O6P43_005890, O6P43_009524, O6P43_009525, O6P43_011539, O6P43_013498, O6P43_021351, O6P43_025814, O6P43_032675.
(9) From the product of step 7: D-Erythrose 4-phosphate + D-Fructose 6-phosphate <=> Sedoheptulose 7-phosphate + D-Glyceraldehyde 3-phosphate. Sedoheptulose 7-phosphate + D-Glyceraldehyde 3-phosphate <=> D-Erythrose 4-phosphate + D-Fructose 6-phosphate (R08575, EC 2.2.1.2). Catalysed by transaldolase: O6P43_002530, O6P43_024314.
(10) From the product of step 8: Sedoheptulose 1,7-bisphosphate => Sedoheptulose 7-phosphate. Sedoheptulose 1,7-bisphosphate + H2O <=> Sedoheptulose 7-phosphate + Orthophosphate (R01845, EC 3.1.3.37). Catalysed by sedoheptulose-bisphosphatase: O6P43_013905, O6P43_020237.
(11) Sedoheptulose 7-phosphate + D-Glyceraldehyde 3-phosphate <=> D-Ribose 5-phosphate + D-Xylulose 5-phosphate (R01641, EC 2.2.1.1). Catalysed by transketolase: O6P43_008681, O6P43_017434, O6P43_027076.
(12) D-Ribose 5-phosphate <=> D-Ribulose 5-phosphate (R01056, EC 5.3.1.6). Catalysed by ribose 5-phosphate isomerase A: O6P43_006363, O6P43_007622, O6P43_011198, O6P43_025802, O6P43_032642.
(13) From the product of step 11: D-Xylulose 5-phosphate <=> D-Ribulose 5-phosphate. D-Ribulose 5-phosphate <=> D-Xylulose 5-phosphate (R01529, EC 5.1.3.1). Catalysed by ribulose-phosphate 3-epimerase: O6P43_001975, O6P43_004801, O6P43_008821, O6P43_022868.
(14) D-Ribulose 5-phosphate => D-Ribulose 1,5-bisphosphate. ATP + D-Ribulose 5-phosphate <=> ADP + D-Ribulose 1,5-bisphosphate (R01523, EC 2.7.1.19). Catalysed by phosphoribulokinase: O6P43_025092, O6P43_033385.

[Photorespiration (module M00532, complete in this genome)]
(1) D-Ribulose 1,5-bisphosphate => 2-Phosphoglycolate + 3-Phospho-D-glycerate. D-Ribulose 1,5-bisphosphate + Oxygen <=> 3-Phospho-D-glycerate + 2-Phosphoglycolate (R03140, EC 4.1.1.39). Catalysed by ribulose-bisphosphate carboxylase large chain: O6P43_032332, O6P43_034901, O6P43_035108, O6P43_035328, O6P43_035630; ribulose-bisphosphate carboxylase small chain: O6P43_002847, O6P43_005611, O6P43_009282, O6P43_022323, O6P43_025712, O6P43_032745, O6P43_032746.
(2) 2-Phosphoglycolate => Glycolate. 2-Phosphoglycolate + H2O <=> Glycolate + Orthophosphate (R01334, EC 3.1.3.18). Catalysed by phosphoglycolate phosphatase: O6P43_007785, O6P43_031392.
(3) Glycolate + Oxygen <=> Glyoxylate + Hydrogen peroxide (R00475, EC 1.1.3.15). Catalysed by (S)-2-hydroxy-acid oxidase: O6P43_001157, O6P43_012987, O6P43_027515, O6P43_027517, O6P43_029293.
(4) Hydrogen peroxide => Oxygen. 2 Hydrogen peroxide <=> Oxygen + 2 H2O (R00009, EC 1.11.1.6). Catalysed by catalase: O6P43_016364.
(5) From the product of step 3: Glyoxylate + L-Glutamate => 2-Oxoglutarate + Glycine. Glycine + 2-Oxoglutarate <=> Glyoxylate + L-Glutamate (R00372, EC 2.6.1.4, 2.6.1.44). Catalysed by alanine-glyoxylate transaminase / (R)-3-amino-2-methylpropionate-pyruvate transaminase: O6P43_016507, O6P43_020424, O6P43_026319, O6P43_030424; alanine-glyoxylate transaminase / serine-glyoxylate transaminase / serine-pyruvate transaminase: O6P43_014731, O6P43_021002; glutamate--glyoxylate aminotransferase: O6P43_025253, O6P43_033206.
Alternative to step 5: Glyoxylate => Glycine. L-Alanine + Glyoxylate <=> Pyruvate + Glycine (R00369, EC 2.6.1.44). Catalysed by alanine-glyoxylate transaminase / (R)-3-amino-2-methylpropionate-pyruvate transaminase: O6P43_016507, O6P43_020424, O6P43_026319, O6P43_030424; alanine-glyoxylate transaminase / serine-glyoxylate transaminase / serine-pyruvate transaminase: O6P43_014731, O6P43_021002; glutamate--glyoxylate aminotransferase: O6P43_025253, O6P43_033206.
(6) Glycine => L-Serine. 5,10-Methylenetetrahydrofolate + Glycine + H2O <=> Tetrahydrofolate + L-Serine (R00945, EC 2.1.2.1). Catalysed by glycine hydroxymethyltransferase: O6P43_002603, O6P43_012213, O6P43_015248, O6P43_015923, O6P43_019079, O6P43_019537, O6P43_019698, O6P43_023578, O6P43_023579, O6P43_025184, O6P43_031509, O6P43_033297, O6P43_034395.
(7) L-Serine + Glyoxylate <=> Hydroxypyruvate + Glycine (R00588, EC 2.6.1.45). Catalysed by alanine-glyoxylate transaminase / serine-glyoxylate transaminase / serine-pyruvate transaminase: O6P43_014731, O6P43_021002.
(8) Hydroxypyruvate => D-Glycerate. D-Glycerate + NAD+ <=> Hydroxypyruvate + NADH + H+ (R01388, EC 1.1.1.29, 1.1.1.81). Catalysed by glycerate dehydrogenase: O6P43_002131, O6P43_011446; glyoxylate/hydroxypyruvate reductase: O6P43_017517, O6P43_017522, O6P43_027135, O6P43_027137. Alternatively: D-Glycerate + NADP+ <=> Hydroxypyruvate + NADPH + H+ (R01392, EC 1.1.1.79, 1.1.1.81). Catalysed by glyoxylate/hydroxypyruvate reductase: O6P43_017517, O6P43_017522, O6P43_027135, O6P43_027137; glyoxylate/succinic semialdehyde reductase: O6P43_017049, O6P43_017063, O6P43_017068, O6P43_027632.
(9) D-Glycerate => 3-Phospho-D-glycerate. ATP + D-Glycerate <=> ADP + 3-Phospho-D-glycerate (R01514, EC 2.7.1.31). Catalysed by D-glycerate 3-kinase: O6P43_018087.
(10) From the product of step 7: Glycine => Ammonia. Glycine + Tetrahydrofolate + NAD+ <=> 5,10-Methylenetetrahydrofolate + Ammonia + CO2 + NADH + H+ (R01221, EC 1.4.1.27). Catalysed by glycine cleavage system P protein (glycine dehydrogenase): O6P43_015905, O6P43_019093; dihydrolipoyl dehydrogenase: O6P43_003631, O6P43_003717, O6P43_021830, O6P43_021907; glycine cleavage system T protein (aminomethyltransferase): O6P43_006467, O6P43_011937; glycine cleavage system H protein: O6P43_013285, O6P43_024467, O6P43_033986.

[Pentose phosphate pathway (Pentose phosphate cycle) (module M00004, complete in this genome)]
(1) beta-D-Glucose 6-phosphate => D-Glucono-1,5-lactone 6-phosphate. beta-D-Glucose 6-phosphate + NADP+ <=> D-Glucono-1,5-lactone 6-phosphate + NADPH + H+ (R02736, EC 1.1.1.363, 1.1.1.49). Catalysed by glucose-6-phosphate 1-dehydrogenase: O6P43_004766, O6P43_011005, O6P43_014470, O6P43_023818, O6P43_030622. Alternatively: beta-D-Glucose 6-phosphate + NAD+ <=> D-Glucono-1,5-lactone 6-phosphate + NADH + H+ (R10907, EC 1.1.1.363). Catalysed by glucose-6-phosphate 1-dehydrogenase: O6P43_004766, O6P43_011005, O6P43_014470, O6P43_023818, O6P43_030622.
(2) D-Glucono-1,5-lactone 6-phosphate => 6-Phospho-D-gluconate. D-Glucono-1,5-lactone 6-phosphate + H2O <=> 6-Phospho-D-gluconate (R02035, EC 3.1.1.31). Catalysed by 6-phosphogluconolactonase: O6P43_019982, O6P43_019984, O6P43_025566, O6P43_032894.
(3) 6-Phospho-D-gluconate => D-Ribulose 5-phosphate. 6-Phospho-D-gluconate + NADP+ <=> D-Ribulose 5-phosphate + CO2 + NADPH + H+ (R01528, EC 1.1.1.44). Catalysed by 6-phosphogluconate dehydrogenase: O6P43_004340, O6P43_009224, O6P43_024005, O6P43_034307. Alternatively: 6-Phospho-D-gluconate + NAD+ <=> D-Ribulose 5-phosphate + CO2 + NADH + H+ (R10221, EC 1.1.1.343). Catalysed by 6-phosphogluconate dehydrogenase: O6P43_004340, O6P43_009224, O6P43_024005, O6P43_034307.
(4) D-Ribulose 5-phosphate <=> D-Xylulose 5-phosphate. Reaction R01529 (O6P43_001975, O6P43_004801, O6P43_008821, O6P43_022868), as in step 13 of module M00165.
(5) From the product of step 3: D-Ribulose 5-phosphate <=> D-Ribose 5-phosphate. Reaction R01056 (O6P43_006363, O6P43_007622, O6P43_011198, O6P43_025802, O6P43_032642), as in step 12 of module M00165.
(6) D-Ribose 5-phosphate + D-Xylulose 5-phosphate <=> Sedoheptulose 7-phosphate + D-Glyceraldehyde 3-phosphate. Reaction R01641 (O6P43_008681, O6P43_017434, O6P43_027076), as in step 11 of module M00165.
(7) Sedoheptulose 7-phosphate + D-Glyceraldehyde 3-phosphate <=> D-Erythrose 4-phosphate + D-Fructose 6-phosphate. Reaction R08575 (O6P43_002530, O6P43_024314), as in step 9 of module M00165.
(8) D-Erythrose 4-phosphate + D-Xylulose 5-phosphate <=> D-Fructose 6-phosphate + D-Glyceraldehyde 3-phosphate. Reaction R01067 (O6P43_008681, O6P43_017434, O6P43_027076), as in step 7 of module M00165.
(9) D-Fructose 6-phosphate <=> alpha-D-Glucose 6-phosphate. alpha-D-Glucose 6-phosphate <=> D-Fructose 6-phosphate (R13199, EC 5.3.1.9). Catalysed by glucose-6-phosphate isomerase: O6P43_015372, O6P43_018824.
(10) alpha-D-Glucose 6-phosphate <=> beta-D-Glucose 6-phosphate (R02739, EC 5.3.1.9). Catalysed by glucose-6-phosphate isomerase: O6P43_015372, O6P43_018824.

[Glycolysis (Embden-Meyerhof pathway), glucose => pyruvate (module M00001, complete in this genome)]
(1) alpha-D-Glucose => alpha-D-Glucose 6-phosphate. ATP + alpha-D-Glucose <=> ADP + alpha-D-Glucose 6-phosphate (R01786, EC 2.7.1.1). Catalysed by hexokinase: O6P43_003961, O6P43_007861, O6P43_018221, O6P43_018678, O6P43_020254, O6P43_027709, O6P43_033962.
(2) alpha-D-Glucose 6-phosphate <=> D-Fructose 6-phosphate. Reaction R13199 (O6P43_015372, O6P43_018824), as in step 9 of module M00004.
(3) D-Fructose 6-phosphate => D-Fructose 1,6-bisphosphate. ATP + D-Fructose 6-phosphate <=> ADP + D-Fructose 1,6-bisphosphate (R00756, EC 2.7.1.11). Catalysed by 6-phosphofructokinase 1: O6P43_003938, O6P43_004848, O6P43_007840, O6P43_012068, O6P43_018228, O6P43_019501, O6P43_027697, O6P43_033225.
(4) D-Fructose 1,6-bisphosphate <=> Glycerone phosphate + D-Glyceraldehyde 3-phosphate. Reaction R01068 (O6P43_000432, O6P43_002040, O6P43_005890, O6P43_009524, O6P43_009525, O6P43_011539, O6P43_013498, O6P43_021351, O6P43_025814, O6P43_032675), as in step 5 of module M00165.
(5) Glycerone phosphate <=> D-Glyceraldehyde 3-phosphate. Reaction R01015 (O6P43_005670, O6P43_009328, O6P43_011499, O6P43_028228, O6P43_028229), as in step 4 of module M00165.
(6) D-Glyceraldehyde 3-phosphate <=> 3-Phospho-D-glyceroyl phosphate. Reaction R01061 (O6P43_001239, O6P43_004769, O6P43_008845, O6P43_022584, O6P43_023891, O6P43_029389, O6P43_030561, O6P43_030757), as in step 3 of module M00165. Alternatively: Reaction R01063 (O6P43_009786, O6P43_016380, O6P43_018788), as in step 3 of module M00165.
(7) 3-Phospho-D-glyceroyl phosphate <=> 3-Phospho-D-glycerate. Reaction R01512 (O6P43_001233, O6P43_001234, O6P43_010267, O6P43_029384), as in step 2 of module M00165.
(8) 3-Phospho-D-glycerate <=> 2-Phospho-D-glycerate. 2-Phospho-D-glycerate <=> 3-Phospho-D-glycerate (R01518, EC 5.4.2.11, 5.4.2.12). Catalysed by 2,3-bisphosphoglycerate-dependent phosphoglycerate mutase: O6P43_015278, O6P43_019674, O6P43_030447; 2,3-bisphosphoglycerate-independent phosphoglycerate mutase: O6P43_001699, O6P43_030203; 2,3-bisphosphoglycerate-dependent phosphoglycerate mutase: O6P43_024700, O6P43_033801.
(9) 2-Phospho-D-glycerate <=> Phosphoenolpyruvate. 2-Phospho-D-glycerate <=> Phosphoenolpyruvate + H2O (R00658, EC 4.2.1.11). Catalysed by enolase 1/2/3: O6P43_002281, O6P43_005478, O6P43_005879, O6P43_009514, O6P43_013967, O6P43_022971.
(10) Phosphoenolpyruvate => Pyruvate. ATP + Pyruvate <=> ADP + Phosphoenolpyruvate (R00200, EC 2.7.1.40). Catalysed by pyruvate kinase: O6P43_003300, O6P43_003854, O6P43_004230, O6P43_004950, O6P43_005869, O6P43_006149, O6P43_008129, O6P43_009502, O6P43_009832, O6P43_009892, O6P43_015028, O6P43_021506, O6P43_022047, O6P43_024462, O6P43_026206, O6P43_031155, O6P43_033991.

[C4-dicarboxylic acid cycle, NAD - malic enzyme type (module M00171, complete in this genome)]
(1) Phosphoenolpyruvate => Oxaloacetate. Orthophosphate + Oxaloacetate <=> H2O + Phosphoenolpyruvate + CO2 (R00345, EC 4.1.1.31). Catalysed by phosphoenolpyruvate carboxylase: O6P43_000822, O6P43_001035, O6P43_025653, O6P43_028914, O6P43_029178, O6P43_032811.
(2) Oxaloacetate <=> L-Aspartate. L-Aspartate + 2-Oxoglutarate <=> Oxaloacetate + L-Glutamate (R00355, EC 2.6.1.1). Catalysed by aspartate aminotransferase, cytoplasmic: O6P43_015526, O6P43_015527, O6P43_019293; aspartate aminotransferase, mitochondrial: O6P43_000833.
(3) L-Aspartate <=> Oxaloacetate. Reaction R00355 (O6P43_015526, O6P43_015527, O6P43_019293, O6P43_000833), as in step 2 of module M00171.
(4) Oxaloacetate <=> (S)-Malate. (S)-Malate + NAD+ <=> Oxaloacetate + NADH + H+ (R00342, EC 1.1.1.37). Catalysed by malate dehydrogenase: O6P43_003207, O6P43_021417, O6P43_027000; malate dehydrogenase: O6P43_001022, O6P43_001961, O6P43_012476, O6P43_012743, O6P43_022854, O6P43_029164, O6P43_031704, O6P43_031912, O6P43_033960.
(5) (S)-Malate <=> Pyruvate. (S)-Malate + NAD+ <=> Pyruvate + CO2 + NADH + H+ (R00214, EC 1.1.1.39). Catalysed by malate dehydrogenase (decarboxylating): O6P43_017142, O6P43_017582, O6P43_027202.
(6) Pyruvate <=> L-Alanine. L-Alanine + 2-Oxoglutarate <=> Pyruvate + L-Glutamate (R00258, EC 2.6.1.2). Catalysed by alanine transaminase: O6P43_018473, O6P43_027480; glutamate--glyoxylate aminotransferase: O6P43_025253, O6P43_033206.
(7) L-Alanine <=> Pyruvate. Reaction R00258 (O6P43_018473, O6P43_027480, O6P43_025253, O6P43_033206), as in step 6 of module M00171.
(8) Pyruvate => Phosphoenolpyruvate. ATP + Pyruvate + Orthophosphate <=> AMP + Phosphoenolpyruvate + Diphosphate (R00206, EC 2.7.9.1). Catalysed by pyruvate, orthophosphate dikinase: O6P43_021668.

[Citrate cycle, first carbon oxidation, oxaloacetate => 2-oxoglutarate (module M00010, complete in this genome)]
(1) Oxaloacetate + Acetyl-CoA <=> Citrate. Citrate + CoA <=> Acetyl-CoA + H2O + Oxaloacetate (R00351, EC 2.3.3.1). Catalysed by citrate synthase: O6P43_001296, O6P43_013765, O6P43_021110, O6P43_029469.
(2) Citrate => Isocitrate. Citrate <=> cis-Aconitate + H2O (R01325, EC 4.2.1.3). Catalysed by aconitate hydratase: O6P43_000577, O6P43_024910, O6P43_028676, O6P43_033567. Then: Isocitrate <=> cis-Aconitate + H2O (R01900, EC 4.2.1.3). Catalysed by aconitate hydratase: O6P43_000577, O6P43_024910, O6P43_028676, O6P43_033567. Alternatively: Citrate <=> Isocitrate (R01324, EC 4.2.1.3). Catalysed by aconitate hydratase: O6P43_000577, O6P43_024910, O6P43_028676, O6P43_033567.
(3) Isocitrate => 2-Oxoglutarate. Isocitrate + NADP+ <=> Oxalosuccinate + NADPH + H+ (R01899, EC 1.1.1.42). Catalysed by isocitrate dehydrogenase: O6P43_004647, O6P43_008937, O6P43_014244, O6P43_020542, O6P43_029434. Then: Oxalosuccinate <=> 2-Oxoglutarate + CO2 (R00268, EC 1.1.1.42). Catalysed by isocitrate dehydrogenase: O6P43_004647, O6P43_008937, O6P43_014244, O6P43_020542, O6P43_029434. Alternatively: Isocitrate + NADP+ <=> 2-Oxoglutarate + CO2 + NADPH + H+ (R00267, EC 1.1.1.42). Catalysed by isocitrate dehydrogenase: O6P43_004647, O6P43_008937, O6P43_014244, O6P43_020542, O6P43_029434. Alternatively: Isocitrate + NAD+ <=> 2-Oxoglutarate + CO2 + NADH + H+ (R00709, EC 1.1.1.41). Catalysed by isocitrate dehydrogenase (NAD+): O6P43_002184, O6P43_006655, O6P43_010285, O6P43_011391, O6P43_033532.

[Glyoxylate cycle (module M00012, complete in this genome)]
(1) Acetyl-CoA + Oxaloacetate <=> Citrate. Reaction R00351 (O6P43_001296, O6P43_013765, O6P43_021110, O6P43_029469), as in step 1 of module M00010.
(2) Citrate => cis-Aconitate. Reaction R01325 (O6P43_000577, O6P43_024910, O6P43_028676, O6P43_033567), as in step 2 of module M00010.
(3) cis-Aconitate => Isocitrate. Reaction R01900 (O6P43_000577, O6P43_024910, O6P43_028676, O6P43_033567), as in step 2 of module M00010.
(4) Isocitrate => Glyoxylate. Isocitrate <=> Succinate + Glyoxylate (R00479, EC 4.1.3.1). Catalysed by isocitrate/methylisocitrate lyase: O6P43_000589, O6P43_028687.
(5) Acetyl-CoA + Glyoxylate <=> (S)-Malate. (S)-Malate + CoA <=> Acetyl-CoA + H2O + Glyoxylate (R00472, EC 2.3.3.9). Catalysed by malate synthase: O6P43_022577.
(6) (S)-Malate <=> Oxaloacetate. Reaction R00342 (O6P43_003207, O6P43_021417, O6P43_027000, O6P43_001022, O6P43_001961, O6P43_012476, O6P43_012743, O6P43_022854, O6P43_029164, O6P43_031704, O6P43_031912, O6P43_033960), as in step 4 of module M00171.

[C4-dicarboxylic acid cycle, NADP - malic enzyme type (module M00172, complete in this genome)]
(1) Phosphoenolpyruvate => Oxaloacetate. Reaction R00345 (O6P43_000822, O6P43_001035, O6P43_025653, O6P43_028914, O6P43_029178, O6P43_032811), as in step 1 of module M00171.
(2) Oxaloacetate <=> (S)-Malate. (S)-Malate + NADP+ <=> Oxaloacetate + NADPH + H+ (R00343, EC 1.1.1.82). Catalysed by malate dehydrogenase (NADP+): O6P43_004974, O6P43_008639.
(3) (S)-Malate <=> Pyruvate + CO2. (S)-Malate + NADP+ <=> Pyruvate + CO2 + NADPH + H+ (R00216, EC 1.1.1.40). Catalysed by malate dehydrogenase (oxaloacetate-decarboxylating)(NADP+): O6P43_007872, O6P43_015479, O6P43_018212, O6P43_027718.
(4) Pyruvate => Phosphoenolpyruvate. Reaction R00206 (O6P43_021668), as in step 8 of module M00171.

[Glycine cleavage system (module M00621, complete in this genome)]
(1) Glycine + Lipoylprotein <=> [Protein]-S8-aminomethyldihydrolipoyllysine + CO2 (R03425, EC 1.4.4.2). Catalysed by glycine cleavage system P protein (glycine dehydrogenase): O6P43_015905, O6P43_019093.
(2) [Protein]-S8-aminomethyldihydrolipoyllysine + Tetrahydrofolate <=> Dihydrolipoylprotein + 5,10-Methylenetetrahydrofolate + Ammonia (R04125, EC 2.1.2.10). Catalysed by glycine cleavage system T protein (aminomethyltransferase): O6P43_006467, O6P43_011937.
(3) Dihydrolipoylprotein => Lipoylprotein. Dihydrolipoylprotein + NAD+ <=> Lipoylprotein + NADH + H+ (R03815, EC 1.8.1.4). Catalysed by dihydrolipoyl dehydrogenase: O6P43_003631, O6P43_003717, O6P43_021830, O6P43_021907.
(4) From the substrate of step 2: Glycine + Tetrahydrofolate => Ammonia + 5,10-Methylenetetrahydrofolate. Reaction R01221 (O6P43_015905, O6P43_019093, O6P43_003631, O6P43_003717, O6P43_021830, O6P43_021907, O6P43_006467, O6P43_011937, O6P43_013285, O6P43_024467, O6P43_033986), as in step 10 of module M00532.

[Serine biosynthesis, glycerate-3P => serine (module M00020, complete in this genome)]
(1) 3-Phospho-D-glycerate => 3-Phosphonooxypyruvate. 3-Phospho-D-glycerate + NAD+ <=> 3-Phosphonooxypyruvate + NADH + H+ (R01513, EC 1.1.1.95). Catalysed by D-3-phosphoglycerate dehydrogenase / 2-oxoglutarate reductase: O6P43_011766, O6P43_017897, O6P43_018965, O6P43_027982, O6P43_031067.
(2) 3-Phosphonooxypyruvate => O-Phospho-L-serine. O-Phospho-L-serine + 2-Oxoglutarate <=> 3-Phosphonooxypyruvate + L-Glutamate (R04173, EC 2.6.1.52). Catalysed by phosphoserine aminotransferase: O6P43_024947, O6P43_033529.
(3) O-Phospho-L-serine => L-Serine. O-Phospho-L-serine + H2O <=> L-Serine + Orthophosphate (R00582, EC 3.1.3.3). Catalysed by phosphoserine phosphatase: O6P43_022910.

[Cysteine biosynthesis, serine => cysteine (module M00021, complete in this genome)]
(1) L-Serine => O-Acetyl-L-serine. L-Serine + Acetyl-CoA <=> O-Acetyl-L-serine + CoA (R00586, EC 2.3.1.30). Catalysed by serine O-acetyltransferase: O6P43_003913, O6P43_013579, O6P43_021289, O6P43_024945, O6P43_033531.
(2) O-Acetyl-L-serine + Hydrogen sulfide => L-Cysteine. O-Acetyl-L-serine + Hydrogen sulfide <=> L-Cysteine + Acetate (R00897, EC 2.5.1.47). Catalysed by cysteine synthase: O6P43_000022, O6P43_003362, O6P43_007598, O6P43_007599, O6P43_007600, O6P43_007602, O6P43_011177, O6P43_011179, O6P43_013556, O6P43_021568; L-3-cyanoalanine synthase/ cysteine synthase: O6P43_017640, O6P43_027246.

[Citrate cycle (TCA cycle, Krebs cycle) (module M00009, partly present)]
(1) Acetyl-CoA + Oxaloacetate <=> Citrate. Reaction R00351 (O6P43_001296, O6P43_013765, O6P43_021110, O6P43_029469), as in step 1 of module M00010.
(2) Citrate => Isocitrate. Reaction R01325 (O6P43_000577, O6P43_024910, O6P43_028676, O6P43_033567), as in step 2 of module M00010. Then: Reaction R01900 (O6P43_000577, O6P43_024910, O6P43_028676, O6P43_033567), as in step 2 of module M00010. Alternatively: Reaction R01324 (O6P43_000577, O6P43_024910, O6P43_028676, O6P43_033567), as in step 2 of module M00010.
(3) Isocitrate => 2-Oxoglutarate. Reaction R01899 (O6P43_004647, O6P43_008937, O6P43_014244, O6P43_020542, O6P43_029434), as in step 3 of module M00010. Then: Reaction R00268 (O6P43_004647, O6P43_008937, O6P43_014244, O6P43_020542, O6P43_029434), as in step 3 of module M00010. Alternatively: Reaction R00267 (O6P43_004647, O6P43_008937, O6P43_014244, O6P43_020542, O6P43_029434), as in step 3 of module M00010. Alternatively: Reaction R00709 (O6P43_002184, O6P43_006655, O6P43_010285, O6P43_011391, O6P43_033532), as in step 3 of module M00010.
(4) 2-Oxoglutarate + Enzyme N6-(lipoyl)lysine => [Dihydrolipoyllysine-residue succinyltransferase] S-succinyldihydrolipoyllysine. 2-Oxoglutarate + Thiamin diphosphate <=> 3-Carboxy-1-hydroxypropyl-ThPP + CO2 (R00621, EC 1.2.4.2). Catalysed by 2-oxoglutarate dehydrogenase E1 component: O6P43_005700, O6P43_009358, O6P43_022592, O6P43_030774. Then: 3-Carboxy-1-hydroxypropyl-ThPP + Enzyme N6-(lipoyl)lysine <=> [Dihydrolipoyllysine-residue succinyltransferase] S-succinyldihydrolipoyllysine + Thiamin diphosphate (R03316, EC 1.2.4.2). Catalysed by 2-oxoglutarate dehydrogenase E1 component: O6P43_005700, O6P43_009358, O6P43_022592, O6P43_030774. Alternatively: 2-Oxoglutarate + Enzyme N6-(lipoyl)lysine <=> [Dihydrolipoyllysine-residue succinyltransferase] S-succinyldihydrolipoyllysine + CO2 (R01700, EC 1.2.4.2). Catalysed by 2-oxoglutarate dehydrogenase E1 component: O6P43_005700, O6P43_009358, O6P43_022592, O6P43_030774.
(5) [Dihydrolipoyllysine-residue succinyltransferase] S-succinyldihydrolipoyllysine => Succinyl-CoA + Enzyme N6-(dihydrolipoyl)lysine. Succinyl-CoA + Enzyme N6-(dihydrolipoyl)lysine <=> CoA + [Dihydrolipoyllysine-residue succinyltransferase] S-succinyldihydrolipoyllysine (R02570, EC 2.3.1.61). Catalysed by 2-oxoglutarate dehydrogenase E2 component (dihydrolipoamide succinyltransferase): O6P43_013686, O6P43_021190.
(6) Enzyme N6-(dihydrolipoyl)lysine => Enzyme N6-(lipoyl)lysine. Enzyme N6-(dihydrolipoyl)lysine + NAD+ <=> Enzyme N6-(lipoyl)lysine + NADH + H+ (R07618, EC 1.8.1.4). Catalysed by dihydrolipoyl dehydrogenase: O6P43_003631, O6P43_003717, O6P43_021830, O6P43_021907.
(7) Succinyl-CoA <=> Succinate. GTP + Succinate + CoA <=> GDP + Orthophosphate + Succinyl-CoA (R00432, EC 6.2.1.4). Catalysed by succinyl-CoA synthetase alpha subunit: O6P43_005296, O6P43_008400; succinyl-CoA synthetase beta subunit: O6P43_006874, O6P43_010478. Alternatively: ITP + Succinate + CoA <=> IDP + Orthophosphate + Succinyl-CoA (R00727, EC 6.2.1.4). Catalysed by succinyl-CoA synthetase alpha subunit: O6P43_005296, O6P43_008400; succinyl-CoA synthetase beta subunit: O6P43_006874, O6P43_010478.
(8) Succinate <=> Fumarate. Quinone + Succinate <=> Hydroquinone + Fumarate (R02164, EC 1.3.5.1). Catalysed by succinate dehydrogenase (ubiquinone) flavoprotein subunit: O6P43_024753, O6P43_033717; succinate dehydrogenase (ubiquinone) iron-sulfur subunit: O6P43_004748, O6P43_008859; succinate dehydrogenase (ubiquinone) cytochrome b560 subunit: O6P43_029750.
(9) Fumarate <=> (S)-Malate. (S)-Malate <=> Fumarate + H2O (R01082, EC 4.2.1.2). Catalysed by fumarate hydratase, class II: O6P43_007209, O6P43_010818.
(10) (S)-Malate <=> Oxaloacetate. Reaction R00342 (O6P43_003207, O6P43_021417, O6P43_027000, O6P43_001022, O6P43_001961, O6P43_012476, O6P43_012743, O6P43_022854, O6P43_029164, O6P43_031704, O6P43_031912, O6P43_033960), as in step 4 of module M00171.

[Malonate semialdehyde pathway, propanoyl-CoA => acetyl-CoA (module M00013, partly present)]
(1) Propanoyl-CoA => Propenoyl-CoA. Propanoyl-CoA + Oxygen <=> Propenoyl-CoA + Hydrogen peroxide (R12356, EC 1.3.3.6). Catalysed by acyl-CoA oxidase: O6P43_000791, O6P43_016591, O6P43_023224, O6P43_024370, O6P43_026240, O6P43_028870, O6P43_034071.
(2) Propenoyl-CoA => 3-Hydroxypropionyl-CoA. Reaction R03045. No gene is listed for this step.
(3) 3-Hydroxypropionyl-CoA => 3-Hydroxypropanoate. 3-Hydroxypropanoate + CoA <=> 3-Hydroxypropionyl-CoA + H2O (R03158, EC 3.1.2.4). Catalysed by 3-hydroxyisobutyryl-CoA hydrolase: O6P43_004056, O6P43_005426, O6P43_005428, O6P43_005432, O6P43_007954, O6P43_014776, O6P43_015768, O6P43_017356, O6P43_021064, O6P43_026838, O6P43_026998.
(4) 3-Hydroxypropanoate => 3-Oxopropanoate. 3-Hydroxypropanoate + NAD+ <=> 3-Oxopropanoate + NADH + H+ (R01608, EC 1.1.1.59). Catalysed by 3-hydroxyisobutyrate/3-hydroxypropionate dehydrogenase: O6P43_001644, O6P43_032198.
(5) 3-Oxopropanoate => Acetyl-CoA. 3-Oxopropanoate + CoA + NAD+ <=> Acetyl-CoA + CO2 + NADH + H+ (R00705, EC 1.2.1.18, 1.2.1.27). Catalysed by malonate-semialdehyde dehydrogenase (acetylating) / methylmalonate-semialdehyde dehydrogenase: O6P43_012446, O6P43_012448, O6P43_025198, O6P43_031680. Alternatively: 3-Oxopropanoate + CoA + NADP+ <=> Acetyl-CoA + CO2 + NADPH + H+ (R00706, EC 1.2.1.18). Catalysed by malonate-semialdehyde dehydrogenase (acetylating) / methylmalonate-semialdehyde dehydrogenase: O6P43_012446, O6P43_012448, O6P43_025198, O6P43_031680.

[Further reactions]
Acetyl-CoA => Malonyl-CoA. ATP + Acetyl-CoA + HCO3- <=> ADP + Orthophosphate + Malonyl-CoA (R00742, EC 6.4.1.2). Catalysed by acetyl-CoA carboxylase, biotin carboxylase subunit: O6P43_003883; acetyl-CoA carboxylase carboxyl transferase subunit alpha: O6P43_016660, O6P43_017603, O6P43_026413; acetyl-CoA carboxylase carboxyl transferase subunit beta: O6P43_017024, O6P43_035107, O6P43_035190, O6P43_035249, O6P43_035329, O6P43_035731; acetyl-CoA carboxylase biotin carboxyl carrier protein: O6P43_002205, O6P43_004416, O6P43_007771, O6P43_009142, O6P43_011341.
Succinate semialdehyde <=> 4-Hydroxybutanoic acid. 4-Hydroxybutanoic acid + NADP+ <=> Succinate semialdehyde + H+ + NADPH (R09281, EC 1.1.1.-). Catalysed by glyoxylate/succinic semialdehyde reductase: O6P43_017049, O6P43_017063, O6P43_017068, O6P43_027632.
Acetoacetyl-CoA <=> Acetyl-CoA. 2 Acetyl-CoA <=> CoA + Acetoacetyl-CoA (R00238, EC 2.3.1.9). Catalysed by acetyl-CoA C-acetyltransferase: O6P43_012053, O6P43_014458, O6P43_020710, O6P43_031388.
Acetate => Acetyl-CoA. ATP + Acetate + CoA <=> AMP + Diphosphate + Acetyl-CoA (R00235, EC 6.2.1.1). Catalysed by acetyl-CoA synthetase: O6P43_006129, O6P43_009789; acetate/butyrate---CoA ligase: O6P43_003628, O6P43_021825.
Formate + Tetrahydrofolate => 10-Formyltetrahydrofolate. Tetrahydrofolate + Formate + ATP <=> ADP + Orthophosphate + 10-Formyltetrahydrofolate (R00943, EC 6.3.4.3). Catalysed by formate--tetrahydrofolate ligase: O6P43_023748.
5,10-Methylenetetrahydrofolate => 5-Methyltetrahydrofolate. 5-Methyltetrahydrofolate + NAD+ <=> 5,10-Methylenetetrahydrofolate + NADH + H+ (R07168, EC 1.5.1.54). Catalysed by methylenetetrahydrofolate reductase (NADH): O6P43_000003, O6P43_028041.
Oxaloacetate => Phosphoenolpyruvate. ATP + Oxaloacetate <=> ADP + Phosphoenolpyruvate + CO2 (R00341, EC 4.1.1.49). Catalysed by phosphoenolpyruvate carboxykinase (ATP): O6P43_019525, O6P43_025170.
D-Ribose 5-phosphate <=> 5-Phospho-alpha-D-ribose 1-diphosphate. ATP + D-Ribose 5-phosphate <=> AMP + 5-Phospho-alpha-D-ribose 1-diphosphate (R01049, EC 2.7.6.1). Catalysed by ribose-phosphate pyrophosphokinase: O6P43_024460, O6P43_026846, O6P43_033993.
2-Oxoglutarate <=> L-Glutamate. L-Glutamate + NADP+ + H2O <=> 2-Oxoglutarate + Ammonia + NADPH + H+ (R00248, EC 1.4.1.3). Catalysed by glutamate dehydrogenase (NAD(P)+): O6P43_004867, O6P43_006165, O6P43_008767, O6P43_024416, O6P43_034028.
Pyruvate => Acetyl-CoA. Pyruvate + CoA + NAD+ <=> Acetyl-CoA + CO2 + NADH + H+ (R00209, EC 1.2.1.104). Catalysed by pyruvate dehydrogenase E1 component subunit alpha: O6P43_018521, O6P43_025364, O6P43_027435, O6P43_033097; pyruvate dehydrogenase E1 component subunit beta: O6P43_001630, O6P43_012984, O6P43_023806; dihydrolipoyl dehydrogenase: O6P43_003631, O6P43_003717, O6P43_021830, O6P43_021907; pyruvate dehydrogenase E2 component (dihydrolipoyllysine-residue acetyltransferase): O6P43_004097, O6P43_004952, O6P43_008012, O6P43_014800, O6P43_021089, O6P43_025698, O6P43_032762.
Butanoyl-CoA => Crotonoyl-CoA. Butanoyl-CoA + FAD <=> FADH2 + Crotonoyl-CoA (R01175, EC 1.3.3.6). Catalysed by acyl-CoA oxidase: O6P43_000791, O6P43_016591, O6P43_023224, O6P43_024370, O6P43_026240, O6P43_028870, O6P43_034071.
(S)-3-Hydroxybutanoyl-CoA <=> Acetoacetyl-CoA. (S)-3-Hydroxybutanoyl-CoA + NADP+ <=> Acetoacetyl-CoA + NADPH + H+ (R01976, EC 1.1.1.157). Catalysed by 3-hydroxybutyryl-CoA dehydrogenase: O6P43_000981.
D-Glyceraldehyde 3-phosphate => 3-Phospho-D-glycerate. D-Glyceraldehyde 3-phosphate + NADP+ + H2O <=> 3-Phospho-D-glycerate + NADPH + H+ (R01058, EC 1.2.1.9). Catalysed by glyceraldehyde-3-phosphate dehydrogenase (NADP+): O6P43_003000, O6P43_022177.
2-Oxoglutarate => Succinyl-CoA. 2-Oxoglutarate + CoA + NAD+ <=> Succinyl-CoA + CO2 + NADH + H+ (R08549, EC 1.2.1.105). Catalysed by 2-oxoglutarate dehydrogenase E1 component: O6P43_005700, O6P43_009358, O6P43_022592, O6P43_030774; dihydrolipoyl dehydrogenase: O6P43_003631, O6P43_003717, O6P43_021830, O6P43_021907; 2-oxoglutarate dehydrogenase E2 component (dihydrolipoamide succinyltransferase): O6P43_013686, O6P43_021190.
alpha-D-Glucose 6-phosphate <=> beta-D-Fructose 6-phosphate (R02740, EC 5.3.1.9). Catalysed by glucose-6-phosphate isomerase: O6P43_015372, O6P43_018824.
L-Serine => Ammonia + Pyruvate. L-Serine <=> Pyruvate + Ammonia (R00220, EC 4.3.1.19). Catalysed by threonine dehydratase: O6P43_000410, O6P43_000411, O6P43_005855, O6P43_009491.
Formate => CO2. Formate + NAD+ <=> H+ + CO2 + NADH (R00519, EC 1.17.1.9). Catalysed by formate dehydrogenase: O6P43_004613, O6P43_008982.
D-Gluconic acid => 6-Phospho-D-gluconate. ATP + D-Gluconic acid <=> ADP + 6-Phospho-D-gluconate (R01737, EC 2.7.1.12). Catalysed by gluconokinase: O6P43_030121.
Formaldehyde => Formate. S-(Hydroxymethyl)glutathione + NAD+ <=> S-Formylglutathione + NADH + H+ (R06983, EC 1.1.1.284). Catalysed by S-(hydroxymethyl)glutathione dehydrogenase / alcohol dehydrogenase: O6P43_001731, O6P43_001732, O6P43_006827, O6P43_010437, O6P43_018745, O6P43_019619, O6P43_030198.
Formamide => Formate + Ammonia. Formamide + H2O <=> Formate + Ammonia (R00524, EC 3.5.1.49). Catalysed by formamidase: O6P43_024564.

[Modules complete in this genome]
Serine biosynthesis, glycerate-3P => serine (M00020)
Cysteine biosynthesis, serine => cysteine (M00021)
Citrate cycle, first carbon oxidation, oxaloacetate => 2-oxoglutarate (M00010)
Glyoxylate cycle (M00012)
Glycolysis, core module involving three-carbon compounds (M00002)
Pentose phosphate pathway (Pentose phosphate cycle) (M00004)
PRPP biosynthesis, ribose-5P => PRPP (M00005)
Pentose phosphate pathway, oxidative phase, glucose-6P => ribulose-5P (M00006)
Glycolysis (Embden-Meyerhof pathway), glucose => pyruvate (M00001)
Pentose phosphate pathway, non-oxidative phase, fructose-6P => ribose-5P (M00007)
C4-dicarboxylic acid cycle, phosphoenolpyruvate carboxykinase type (M00170)
C4-dicarboxylic acid cycle, NAD - malic enzyme type (M00171)
C4-dicarboxylic acid cycle, NADP - malic enzyme type (M00172)
Glycine cleavage system (M00621)
Photorespiration (M00532)
CAM (Crassulacean acid metabolism), dark (M00168)
Pyruvate oxidation, pyruvate => acetyl-CoA (M00307)
Reductive pentose phosphate cycle (Calvin cycle) (M00165)
CAM (Crassulacean acid metabolism), light (M00169)
